One subsystem of Azoarcus sp. EbN1 SEED model (ModelSEED/ProjectNotebooks), a genome-scale metabolic model of Aromatoleum aromaticum EbN1: 5 reactions and 5 genes.

1. 4-amino-5-hydroxymethyl-2-methylpyrimidine synthetase
   H2O + AIR ⇌ 0.5 O2 + Phosphate + 2 H+ + Glycolaldehyde + Toxopyrimidine  (cytosol)
   Genes: peg.254

2. ATP:4-amino-5-hydroxymethyl-2-methylpyrimidine 5-phosphotransferase, EC 2.7.1.49
   ATP + Toxopyrimidine ⇌ ADP + 4-Amino-5-phosphomethyl-2-methylpyrimidine  (cytosol)
   Genes: (peg.253) or (peg.383)

3. ATP:4-amino-2-methyl-5-phosphomethylpyrimidine phosphotransferase, EC 2.7.4.7
   ATP + 4-Amino-5-phosphomethyl-2-methylpyrimidine ⇌ ADP + 4-Amino-2-methyl-5-diphosphomethylpyrimidine  (cytosol)
   Genes: (peg.253) or (peg.383)

4. 2-Methyl-4-amino-5-hydroxymethylpyrimidine-diphosphate:4-methyl-5-, EC 2.5.1.3
   H+ + 4-Methyl-5--2-phosphoethyl-thiazole + 4-Amino-2-methyl-5-diphosphomethylpyrimidine ⇌ PPi + Thiamine phosphate  (cytosol)
   Genes: peg.382

5. ATP:thiamin-phosphate phosphotransferase, EC 2.7.4.16
   ATP + Thiamine phosphate ⇌ ADP + TPP  (cytosol)
   Genes: peg.1794

Subsystem: Thiamin biosynthesis